S1SBMLmodel (Benjamin-Reyes-S/MitoCore-curation-workflow): Gluconeogenesis
Organism: Homo sapiens
3 reactions and 4 genes.

1. G6PPer alpha-D-Glucose 6-phosphate + H2O --> alpha-D-Glucose + Orthophosphate (G6PPer), EC 3.1.3.9
   H2O [cytosol] + D-Glucose 6-phosphate [cytosol] + 1.60651e-05 prot_pool pseudometabolite for unmeasured proteins [autoPACMEN] => Orthophosphate [cytosol] + D-Glucose [cytosol]
   Genes: G6PC1
   KEGG R01788 Closed in the default model.

2. FBP beta-D-Fructose 1,6-bisphosphate + H2O --> beta-D-Fructose 6-phosphate + Orthophosphate (FBP), EC 3.1.3.11
   H2O [cytosol] + D-Fructose 1,6-bisphosphate [cytosol] + 0.000486019 prot_pool pseudometabolite for unmeasured proteins [autoPACMEN] => Orthophosphate [cytosol] + D-Fructose 6-phosphate [cytosol]
   Genes: FBP1 or FBP2
   KEGG R04780 Closed in the default model.

3. PEPCK GTP + oxaloacetate --> GDP + phosphoenolpyruvate + CO2 (PEPCK), EC 4.1.1.32
   Oxaloacetate [cytosol] + GTP [cytosol] + 0.00604429 prot_pool pseudometabolite for unmeasured proteins [autoPACMEN] => CO2 [cytosol] + Phosphoenolpyruvate [cytosol] + GDP [cytosol]
   Genes: PCK1
   KEGG R00431